A KEGG organism pathway
Organism: Corynebacterium pseudotuberculosis P54B96 (Prokaryotes > Bacteria > Actinomycetota > Corynebacterium)
Genes are placed on KEGG's reference pathway by orthology. The organism may not use every step.

## Reaction sequence 1
(1) alpha-D-Glucose => alpha-D-Glucose 6-phosphate. ATP + alpha-D-Glucose <=> ADP + alpha-D-Glucose 6-phosphate (R01786, EC 2.7.1.2). Catalysed by glucokinase: nanK (CpP54B96_2096), glk (CpP54B96_1438). Alternatively: Polyphosphate + alpha-D-Glucose <=> Polyphosphate + alpha-D-Glucose 6-phosphate (R02189, EC 2.7.1.63). Catalysed by polyphosphate glucokinase: ppgK (CpP54B96_1228).
(2) alpha-D-Glucose 6-phosphate <=> D-Fructose 6-phosphate (R13199, EC 5.3.1.9). Catalysed by glucose-6-phosphate isomerase: pgi (CpP54B96_0650).
(3) D-Fructose 6-phosphate => D-Fructose 1,6-bisphosphate. ATP + D-Fructose 6-phosphate <=> ADP + D-Fructose 1,6-bisphosphate (R00756, EC 2.7.1.11). Catalysed by ATP-dependent phosphofructokinase / diphosphate-dependent phosphofructokinase: pfkA (CpP54B96_0891).
(4) D-Fructose 1,6-bisphosphate <=> Glycerone phosphate + D-Glyceraldehyde 3-phosphate (R01068, EC 4.1.2.13). Catalysed by fructose-bisphosphate aldolase, class II: fbaA (CpP54B96_1891).
(5) Glycerone phosphate <=> D-Glyceraldehyde 3-phosphate. D-Glyceraldehyde 3-phosphate <=> Glycerone phosphate (R01015, EC 5.3.1.1). Catalysed by triosephosphate isomerase (TIM): tpiA (CpP54B96_1124).
(6) D-Glyceraldehyde 3-phosphate <=> 3-Phospho-D-glyceroyl phosphate. D-Glyceraldehyde 3-phosphate + Orthophosphate + NAD+ <=> 3-Phospho-D-glyceroyl phosphate + NADH + H+ (R01061, EC 1.2.1.12). Catalysed by glyceraldehyde 3-phosphate dehydrogenase (phosphorylating): gapA (CpP54B96_0705), gap (CpP54B96_1126).
(7) 3-Phospho-D-glyceroyl phosphate <=> 3-Phospho-D-glycerate. ATP + 3-Phospho-D-glycerate <=> ADP + 3-Phospho-D-glyceroyl phosphate (R01512, EC 2.7.2.3). Catalysed by phosphoglycerate kinase: pgk (CpP54B96_1125).
(8) 3-Phospho-D-glycerate <=> 2-Phospho-D-glycerate. 2-Phospho-D-glycerate <=> 3-Phospho-D-glycerate (R01518, EC 5.4.2.11). Catalysed by 2,3-bisphosphoglycerate-dependent phosphoglycerate mutase: gpmA (CpP54B96_0262).
(9) 2-Phospho-D-glycerate <=> Phosphoenolpyruvate. 2-Phospho-D-glycerate <=> Phosphoenolpyruvate + H2O (R00658, EC 4.2.1.11). Catalysed by enolase 1/2/3: eno (CpP54B96_0725).
(10) Phosphoenolpyruvate => Pyruvate. ATP + Pyruvate <=> ADP + Phosphoenolpyruvate (R00200, EC 2.7.1.40). Catalysed by pyruvate kinase: pyk (CpP54B96_1369).

## Reaction sequence 2
(1) Oxaloacetate => Phosphoenolpyruvate. GTP + Oxaloacetate <=> GDP + Phosphoenolpyruvate + CO2 (R00431, EC 4.1.1.32). Catalysed by phosphoenolpyruvate carboxykinase (GTP): pckG (CpP54B96_1973). Alternatively: ITP + Oxaloacetate <=> IDP + Phosphoenolpyruvate + CO2 (R00726, EC 4.1.1.32). Catalysed by phosphoenolpyruvate carboxykinase (GTP): pckG.
(2) Phosphoenolpyruvate <=> 2-Phospho-D-glycerate. Reaction R00658 (eno), as in step 9 of reaction sequence 1.
(3) 2-Phospho-D-glycerate <=> 3-Phospho-D-glycerate. Reaction R01518 (gpmA), as in step 8 of reaction sequence 1.
(4) 3-Phospho-D-glycerate <=> 3-Phospho-D-glyceroyl phosphate. Reaction R01512 (pgk), as in step 7 of reaction sequence 1.
(5) 3-Phospho-D-glyceroyl phosphate <=> D-Glyceraldehyde 3-phosphate. Reaction R01061 (gapA, gap), as in step 6 of reaction sequence 1.
(6) D-Glyceraldehyde 3-phosphate <=> Glycerone phosphate. Reaction R01015 (tpiA), as in step 5 of reaction sequence 1.
(7) Glycerone phosphate + D-Glyceraldehyde 3-phosphate <=> D-Fructose 1,6-bisphosphate. Reaction R01068 (fbaA), as in step 4 of reaction sequence 1.
(8) D-Fructose 1,6-bisphosphate => D-Fructose 6-phosphate. D-Fructose 1,6-bisphosphate + H2O <=> D-Fructose 6-phosphate + Orthophosphate (R00762, EC 3.1.3.11). Catalysed by fructose-1,6-bisphosphatase II: glpX (CpP54B96_0749).

## Further reactions
  Pyruvate + Thiamin diphosphate => 2-(alpha-Hydroxyethyl)thiamine diphosphate. Pyruvate + Thiamin diphosphate <=> 2-(alpha-Hydroxyethyl)thiamine diphosphate + CO2 (R00014, EC 1.2.4.1). Catalysed by pyruvate dehydrogenase E1 component: aceE (CpP54B96_1525).
  2-(alpha-Hydroxyethyl)thiamine diphosphate + Enzyme N6-(lipoyl)lysine <=> [Dihydrolipoyllysine-residue acetyltransferase] S-acetyldihydrolipoyllysine + Thiamin diphosphate (R03270, EC 1.2.4.1). Catalysed by pyruvate dehydrogenase E1 component: aceE.
  Enzyme N6-(dihydrolipoyl)lysine <=> Enzyme N6-(lipoyl)lysine. Enzyme N6-(dihydrolipoyl)lysine + NAD+ <=> Enzyme N6-(lipoyl)lysine + NADH + H+ (R07618, EC 1.8.1.4). Catalysed by dihydrolipoyl dehydrogenase: lpd (CpP54B96_0244).
  alpha-D-Glucose <=> beta-D-Glucose (R01602, EC 5.1.3.3). Catalysed by aldose 1-epimerase: yihR (CpP54B96_0817).
  beta-D-Glucose => beta-D-Glucose 6-phosphate. ATP + beta-D-Glucose <=> ADP + beta-D-Glucose 6-phosphate (R01600, EC 2.7.1.2). Catalysed by glucokinase: nanK, glk.
  beta-D-Glucose => beta-D-Glucose 6-phosphate. Polyphosphate + beta-D-Glucose <=> Polyphosphate + beta-D-Glucose 6-phosphate (R02187, EC 2.7.1.63). Catalysed by polyphosphate glucokinase: ppgK.
  alpha-D-Glucose 6-phosphate <=> beta-D-Glucose 6-phosphate (R02739, EC 5.1.3.15, 5.3.1.9). Catalysed by glucose-6-phosphate 1-epimerase: CpP54B96_2107; glucose-6-phosphate isomerase: pgi.
  alpha-D-Glucose 6-phosphate <=> beta-D-Fructose 6-phosphate (R02740, EC 5.3.1.9). Catalysed by glucose-6-phosphate isomerase: pgi.
  D-Fructose 6-phosphate <=> D-Fructose 1,6-bisphosphate. Diphosphate + D-Fructose 6-phosphate <=> Orthophosphate + D-Fructose 1,6-bisphosphate (R00764, EC 2.7.1.90). Catalysed by ATP-dependent phosphofructokinase / diphosphate-dependent phosphofructokinase: pfkA.
  (S)-Lactate <=> Pyruvate. (S)-Lactate + NAD+ <=> Pyruvate + NADH + H+ (R00703, EC 1.1.1.27). Catalysed by L-lactate dehydrogenase: ldh (CpP54B96_0306), ldh (CpP54B96_2023).
  Ethanol <=> Acetaldehyde. Ethanol + NAD+ <=> Acetaldehyde + NADH + H+ (R00754, EC 1.1.1.1). Catalysed by alcohol dehydrogenase, propanol-preferring: adhA (CpP54B96_1922).
  D-Glucose 1-phosphate <=> alpha-D-Glucose 6-phosphate (R00959, EC 5.4.2.2). Catalysed by phosphoglucomutase: pgm1 (CpP54B96_1719).

Name of this pathway: Glycolysis / Gluconeogenesis - Corynebacterium pseudotuberculosis P54B96
KEGG pathway cpp00010
Class: Metabolism > Carbohydrate metabolism

Glycolysis is the process of converting glucose into pyruvate and generating small amounts of ATP (energy) and NADH (reducing power). It is a central pathway that produces important precursor metabolites: six-carbon compounds of glucose-6P and fructose-6P and three-carbon compounds of glycerone-P, glyceraldehyde-3P, glycerate-3P, phosphoenolpyruvate, and pyruvate. Acetyl-CoA, another important precursor metabolite, is produced by oxidative decarboxylation of pyruvate. When the enzyme genes of this pathway are examined in completely sequenced genomes, the reaction steps of three-carbon compounds from glycerone-P to pyruvate form a conserved core module, which is found in almost all organisms and which sometimes contains operon structures in bacterial genomes. Gluconeogenesis is a synthesis pathway of glucose from noncarbohydrate precursors. It is essentially a reversal of glycolysis with minor variations of alternative paths.

## Modules complete in this genome
  Glycolysis, core module involving three-carbon compounds (M00002)
  Gluconeogenesis, oxaloacetate => fructose-6P (M00003)
  Glycolysis (Embden-Meyerhof pathway), glucose => pyruvate (M00001)
